Path2Models BMID000000140414: Lysine biosynthesis
Organism: Clostridium cellulolyticum (strain ATCC 35319 / DSM 5812 / JCM 6584 / H10)
16 reactions and 30 genes.
The model assigns no subsystems; reactions are grouped by the KEGG pathway of their KEGG reaction, so a group may be only a fragment of its pathway. Arrows are two-way because the pipeline did not curate directions.

reaction | equation | compartment | EC | gene rule | PMID
MNXR861_i: ATP:L-aspartate 4-phosphotransferase | ATP + L-aspartate(1-) <-> 4-phosphonato-L-aspartic acid(2-) + ADP | intracellular | 2.7.2.4 | Ccel_0528 or MetaCyc_GJET_541_MONOMER | -
MNXR832_i: L-Aspartate-4-semialdehyde:NADP+ oxidoreductase (phosphorylating) | H(+) + 4-phosphonato-L-aspartic acid(2-) + NADPH <-> L-aspartate 4-semialdehyde + NADP(+) + phosphate | intracellular | 1.2.1.11 | Ccel_2591 or MetaCyc_GJET_2647_MONOMER | -
MNXR3044_i: L-Homoserine:NAD+ oxidoreductase | H(+) + NADH(2-) + L-aspartate 4-semialdehyde <-> L-homoserine zwitterion + NAD(+) | intracellular | 1.1.1.3 | Ccel_1452 | -
MNXR3045_i: L-homoserine:NADP+ oxidoreductase | H(+) + L-aspartate 4-semialdehyde + NADPH <-> L-homoserine zwitterion + NADP(+) | intracellular | 1.1.1.3 | Ccel_1452 or MetaCyc_GJET_1484_MONOMER | -
MNXR1556_i: 2,3,4,5-Tetrahydrodipicolinate:NADP+ oxidoreductase | H(+) + NADPH + (S)-2,3-dihydrodipicolinate <-> (S)-2,3,4,5-tetrahydrodipicolinate(2-) + NADP(+) | intracellular | 1.3.1.26 | Ccel_0519 or Ccel_0525 | -
MNXR7282_i: meso-2,6-diaminoheptanedioate:NADP+ oxidoreductase (deaminating) | H2O + NADP(+) + meso-2,6-diaminopimelic acid dizwitterion <-> H(+) + NH4(+) + (S)-2-amino-6-oxopimelate + NADPH | intracellular | 1.4.1.16 | Ccel_2533 or MetaCyc_GJET_2589_MONOMER | -
MNXR15641_i: R04336 | H(+) + H2O + (S)-2,3,4,5-tetrahydrodipicolinate(2-) <-> (S)-2-amino-6-oxopimelate | intracellular | 3.5.99.- | - | -
MNXR15595_i: 2,3,4,5-Tetrahydrodipicolinate:NAD+ oxidoreductase | H(+) + NADH(2-) + (S)-2,3-dihydrodipicolinate <-> (S)-2,3,4,5-tetrahydrodipicolinate(2-) + NAD(+) | intracellular | 1.3.1.26 | Ccel_0519 or Ccel_0525 | -
MNXR4761_i: N6-(L-1,3-Dicarboxypropyl)-L-lysine:NAD+ oxidoreductase (L-lysine-forming) | H2O + L-saccharopine + NAD(+) <-> H(+) + NADH(2-) + 2-oxoglutarate + L-lysinium(1+) | intracellular | 1.5.1.7 | Ccel_1128 | -
MNXR32377_i: N-Succinyl-L-2,6-diaminoheptanedioate:2-oxoglutarate amino-transferase | L-2-succinylamino-6-oxoheptanedioate(3-) + L-glutamate <-> N-(3-carboxylatopropionyl)-LL-2,6-diaminopimelate(2-) + 2-oxoglutarate | intracellular | 2.6.1.17 | Ccel_1612 or Ccel_2912 | -
MNXR1430_i: meso-2,6-diaminoheptanedioate carboxy-lyase (L-lysine-forming) | H(+) + meso-2,6-diaminopimelic acid dizwitterion <-> CO(2) + L-lysinium(1+) | intracellular | 4.1.1.20 | Ccel_2511 or Ccel_2534 or MetaCyc_GJET_2567_MONOMER or MetaCyc_GJET_2590_MONOMER or MetaCyc_GJET_3321_MONOMER | -
MNXR61396_i: L-aspartate-4-semialdehyde hydro-lyase [adding pyruvate and cyclizing; (2S,4S)-4-hydroxy-2,3,4,5-tetrahydrodipicolinate-forming] | pyruvate + L-aspartate 4-semialdehyde <-> H(+) + H2O + (4S)-4-hydroxy-2,3,4,5-tetrahydro-(2S)-dipicolinate | intracellular | 4.3.3.-, 4.3.3.7 | Ccel_0526 or Ccel_1265 or Ccel_1611 or MetaCyc_GJET_539_MONOMER or MetaCyc_GJET_1290_MONOMER or MetaCyc_GJET_1648_MONOMER | -
MNXR5251_i: UDP-N-acetylmuramoyl-L-alanyl-D-glutamyl-meso-2,6-diaminoheptanedioate:D-alanyl-D-alanine ligase(ADP-forming) | H(+) + UDP-N-acetylmuramoyl-L-alanyl-D-glutamyl-6-carboxy-L-lysyl-D-alanyl-D-alanine + ADP + phosphate <-> UDP-N-acetylmuramoyl-L-alanyl-D-gamma-glutamyl-meso-2,6-diaminoheptanedioate(4-) + ATP + D-alanyl-D-alanine | intracellular | 6.3.2.10, 6.3.2.15 | Ccel_0480 or MetaCyc_GJET_489_MONOMER | -
MNXR5186_i: UDP-N-acetylmuramoyl-L-alanyl-D-glutamate:(L)-meso-2,6-diaminoheptanedioate gamma-ligase (ADP-forming) | H(+) + UDP-N-acetylmuramoyl-L-alanyl-D-gamma-glutamyl-meso-2,6-diaminoheptanedioate(4-) + ADP + phosphate <-> ATP + meso-2,6-diaminopimelic acid dizwitterion + UDP-N-acetylmuramoyl-L-alanyl-D-glutamate(4-) | intracellular | 6.3.2.13 | Ccel_0479 or MetaCyc_GJET_488_MONOMER | -
MNXR3441_i: 2-Hydroxybutane-1,2,4-tricarboxylate hydro-lyase | H2O + but-1-ene-1,2,4-tricarboxylate <-> (2R)-homocitrate | intracellular | 4.2.1.114, 4.2.1.36, 4.2.1.79 | Ccel_2176 | -
MNXR2911_i: Homoisocitrate hydro-lyase | H2O + but-1-ene-1,2,4-tricarboxylate <-> (1R,2S)-homoisocitrate | intracellular | 4.2.1.114, 4.2.1.36 | MetaCyc_GJET_1659_MONOMER | -